Fatty acid biosynthesis in Celeribacter indicus
Subsystem of KBase model GCF_000819565.1, a genome-scale metabolic model of Celeribacter indicus. It holds 29 reactions and 30 genes.
The model file names no subsystems; reactions are grouped by the subsystem or pathway that their identifiers have in BiGG, VMH, KEGG or MetaCyc, so a group may be only a fragment of its pathway.

1. biotin-carboxyl-carrier-protein:carbon-dioxide ligase (ADP-forming), EC 6.3.4.14
   ATP + H2CO3 + Holo-[carboxylase] <-> ADP + Phosphate + H+ + Carboxybiotin-carboxyl-carrier protein  (cytosol)
   Genes: P73_RS15270 and P73_RS15275
   KEGG R04385

2. Dodecanoyl-[acyl-carrier protein]:malonyl-CoA C-acyltransferase(decarboxylating, oxoacyl- and enoyl-reducing), EC 1.3.1.9, 2.3.1.86
   NADH + 2 H+ + (2E)-Dodecenoyl-[acp] -> NAD + Dodecanoyl-ACP  (cytosol)
   Genes: P73_RS06620 and P73_RS15075
   KEGG R04724

3. dodecanoyl-[acyl-carrier-protein]:malonyl-[acyl-carrier-protein] C-acyltransferase (decarboxylating), EC 2.3.1.179, 2.3.1.180, 2.3.1.41
   Dodecanoyl-ACP + Malonyl-acyl-carrierprotein- -> CO2 + 3-oxotetradecanoyl-acp + ACP  (cytosol)
   Genes: (P73_RS13515 and P73_RS08510 and P73_RS04690) or P73_RS06625
   KEGG R04726

4. (3R)-3-Hydroxytetradecanoyl-[acyl-carrier-protein]:NADP+ oxidoreductase, EC 1.1.1.100, 2.3.1.85, 2.3.1.86
   NADP + HMA <-> NADPH + 3-oxotetradecanoyl-acp  (cytosol)
   Genes: P73_RS22660 and P73_RS20705 and P73_RS01135 and P73_RS20430 and P73_RS10370 and P73_RS22435 and P73_RS22575 and P73_RS08500 and P73_RS15775 and P73_RS05625 and P73_RS22330 and P73_RS10895 and P73_RS14460 and P73_RS05650 and P73_RS15770 and P73_RS22020 and P73_RS10250
   KEGG R04566

5. [Acyl-carrier-protein] acetyltransferase
   CoA + H+ + hexadecanoyl-acp <-> Palmitoyl-CoA + ACP  (cytosol)
   Genes: P73_RS08495

6. Malonyl-CoA:[acyl-carrier-protein] S-malonyltransferase, EC 2.3.1.39, 2.3.1.85, 2.3.1.86
   H+ + Malonyl-CoA + ACP <-> CoA + Malonyl-acyl-carrierprotein-  (cytosol)
   Genes: P73_RS08495
   KEGG R01626

7. butyryl-[acyl-carrier protein]:malonyl-[acyl-carrier-protein] C-acyltransferase (decarboxylating), EC 2.3.1.179, 2.3.1.180, 2.3.1.41
   Butyryl-ACP + Malonyl-acyl-carrierprotein- -> CO2 + 3-Oxohexanoyl-[acp] + ACP  (cytosol)
   Genes: (P73_RS13515 and P73_RS08510 and P73_RS04690) or P73_RS06625
   KEGG R04952

8. (3R)-3-Hydroxyhexanoyl-[acyl-carrier-protein]:NADP+ oxidoreductase, EC 1.1.1.100, 2.3.1.85, 2.3.1.86
   NADP + D-3-Hydroxyhexanoyl-[acp] <-> NADPH + 3-Oxohexanoyl-[acp]  (cytosol)
   Genes: P73_RS01135 and P73_RS22660 and P73_RS20705 and P73_RS20430 and P73_RS10370 and P73_RS22435 and P73_RS22575 and P73_RS08500 and P73_RS15775 and P73_RS05625 and P73_RS22330 and P73_RS10895 and P73_RS14460 and P73_RS05650 and P73_RS15770 and P73_RS22020 and P73_RS10250
   KEGG R04953

9. acetyl-CoA:[acyl-carrier-protein] S-acetyltransferase, EC 2.3.1.179, 2.3.1.180, 2.3.1.38
   Acetyl-CoA + ACP <-> CoA + Acetyl-ACP  (cytosol)
   Genes: P73_RS13515 and P73_RS08510 and P73_RS04690
   KEGG R01624

10. Acyl-[acyl-carrier-protein]:malonyl-[acyl-carrier-protein] C-acyltransferase (decarboxylating), EC 2.3.1.179, 2.3.1.180, 2.3.1.41
   Malonyl-acyl-carrierprotein- + Acetyl-ACP -> CO2 + Acetoacetyl-ACP + ACP  (cytosol)
   Genes: (P73_RS13515 and P73_RS08510 and P73_RS04690) or P73_RS06625
   KEGG R04355

11. (3R)-3-Hydroxybutanoyl-[acyl-carrier protein]:NADP+ oxidoreductase, EC 1.1.1.100, 2.3.1.85, 2.3.1.86
   NADP + (R)-3-Hydroxybutanoyl-[acyl-carrier protein] <-> NADPH + Acetoacetyl-ACP  (cytosol)
   Genes: P73_RS22660 and P73_RS20430 and P73_RS22435 and P73_RS22575 and P73_RS10370 and P73_RS20705 and P73_RS01135 and P73_RS08500 and P73_RS15775 and P73_RS22330 and P73_RS05625 and P73_RS05650 and P73_RS14460 and P73_RS10895 and P73_RS15770 and P73_RS22020 and P73_RS10250
   KEGG R04533

12. fatty-acyl-ACP synthase (n-C14:0ACP), mitochondrial
   H2O + 2 NADP + CO2 + Myristoyl-ACP + ACP -> 2 NADPH + 2 H+ + Dodecanoyl-ACP + Malonyl-acyl-carrierprotein-  (cytosol)

13. hexanoyl-[acyl-carrier protein]:malonyl-[acyl-carrier-protein] C-acyltransferase (decarboxylating), EC 2.3.1.179, 2.3.1.180, 2.3.1.41
   H+ + Hexanoyl-ACP + Malonyl-acyl-carrierprotein- -> CO2 + 3-oxooctanoyl-acp + ACP  (cytosol)
   Genes: (P73_RS13515 and P73_RS08510 and P73_RS04690) or P73_RS06625
   KEGG R04957

14. (3R)-3-Hydroxyoctanoyl-[acyl-carrier-protein]:NADP+ oxidoreductase, EC 1.1.1.100, 2.3.1.85, 2.3.1.86
   NADP + (R)-3-Hydroxyoctanoyl-[acyl-carrier protein] <-> NADPH + H+ + 3-oxooctanoyl-acp  (cytosol)
   Genes: P73_RS22660 and P73_RS20430 and P73_RS22435 and P73_RS22575 and P73_RS10370 and P73_RS20705 and P73_RS01135 and P73_RS08500 and P73_RS15775 and P73_RS22330 and P73_RS05625 and P73_RS05650 and P73_RS10895 and P73_RS14460 and P73_RS15770 and P73_RS22020 and P73_RS10250
   KEGG R04536

15. Decanoyl-[acyl-carrier protein]:malonyl-[acyl-carrier-protein] C-acyltransferase (decarboxylating), EC 2.3.1.179, 2.3.1.180, 2.3.1.41
   Decanoyl-ACP + Malonyl-acyl-carrierprotein- -> CO2 + 3-oxododecanoyl-acp + ACP  (cytosol)
   Genes: (P73_RS13515 and P73_RS08510 and P73_RS04690) or P73_RS06625
   KEGG R04963

16. (3R)-3-Hydroxydodecanoyl-[acyl-carrier-protein]:NADP+ oxidoreductase, EC 1.1.1.100, 2.3.1.85, 2.3.1.86
   NADP + D-3-Hydroxydodecanoyl-[acp] <-> NADPH + 3-oxododecanoyl-acp  (cytosol)
   Genes: P73_RS22660 and P73_RS20430 and P73_RS22435 and P73_RS22575 and P73_RS10370 and P73_RS20705 and P73_RS01135 and P73_RS08500 and P73_RS15775 and P73_RS22330 and P73_RS05625 and P73_RS05650 and P73_RS14460 and P73_RS10895 and P73_RS15770 and P73_RS22020 and P73_RS10250
   KEGG R04964

17. Tetradecanoyl-[acyl-carrier protein]:malonyl-[acyl-carrier-protein] C-acyltransferase (decarboxylating), EC 2.3.1.179, 2.3.1.180, 2.3.1.41
   Myristoyl-ACP + Malonyl-acyl-carrierprotein- -> CO2 + 3-oxohexadecanoyl-acp + ACP  (cytosol)
   Genes: (P73_RS13515 and P73_RS08510 and P73_RS04690) or P73_RS06625
   KEGG R04968

18. (3R)-3-Hydroxypalmitoyl-[acyl-carrier-protein]:NADP+ oxidoreductase, EC 1.1.1.100, 2.3.1.85, 2.3.1.86
   NADP + R-3-hydroxypalmitoyl-acyl-carrierprotein- <-> NADPH + 3-oxohexadecanoyl-acp  (cytosol)
   Genes: P73_RS01135 and P73_RS20705 and P73_RS22660 and P73_RS22575 and P73_RS10370 and P73_RS22435 and P73_RS20430 and P73_RS08500 and P73_RS15775 and P73_RS05625 and P73_RS22330 and P73_RS10895 and P73_RS14460 and P73_RS05650 and P73_RS15770 and P73_RS22020 and P73_RS10250
   KEGG R04543

19. Octanoyl-[acyl-carrier protein]:malonyl-[acyl-carrier-protein] C-acyltransferase (decarboxylating), EC 2.3.1.179, 2.3.1.180, 2.3.1.41
   Octanoyl-ACP + Malonyl-acyl-carrierprotein- -> CO2 + 3-oxodecanoyl-acp + ACP  (cytosol)
   Genes: (P73_RS13515 and P73_RS08510 and P73_RS04690) or P73_RS06625
   KEGG R04960

20. (3R)-3-Hydroxydecanoyl-[acyl-carrier-protein]:NADP+ oxidoreductase, EC 1.1.1.100, 2.3.1.85, 2.3.1.86
   NADP + (R)-3-Hydroxydecanoyl-[acyl-carrier protein] <-> NADPH + H+ + 3-oxodecanoyl-acp  (cytosol)
   Genes: P73_RS01135 and P73_RS20430 and P73_RS22435 and P73_RS22575 and P73_RS10370 and P73_RS22660 and P73_RS20705 and P73_RS08500 and P73_RS15775 and P73_RS22330 and P73_RS05625 and P73_RS05650 and P73_RS14460 and P73_RS10895 and P73_RS15770 and P73_RS22020 and P73_RS10250
   KEGG R04534

21. Decanoyl-[acyl-carrier protein]:malonyl-CoA C-acyltransferase(decarboxylating, oxoacyl- and enoyl-reducing), EC 1.3.1.9, 2.3.1.86
   NADH + 2 H+ + (2E)-Decenoyl-[acp] -> NAD + Decanoyl-ACP  (cytosol)
   Genes: P73_RS06620 and P73_RS15075
   KEGG R04961

22. Butyryl-[acyl-carrier protein]:malonyl-CoA C-acyltransferase(decarboxylating, oxoacyl- and enoyl-reducing), EC 1.3.1.9, 2.3.1.86
   NADH + 2 H+ + But-2-enoyl-[acyl-carrier protein] -> NAD + Butyryl-ACP  (cytosol)
   Genes: P73_RS06620 and P73_RS15075
   KEGG R04429

23. rxn07579, EC 1.3.1.-, 1.3.1.9
   NADH + H+ + (2E)-Octadecenoyl-[acp] <-> NAD + Stearoyl-[acyl-carrier protein]  (cytosol)
   Genes: P73_RS06620 and P73_RS15075
   KEGG R07765

24. fatty-acid--CoA ligase (hexadecenoate), peroxisomal
   ATP + CoA + hexadecenoate -> PPi + AMP + Hexadecenoyl-CoA  (cytosol)
   Genes: P73_RS22585 and P73_RS01715 and P73_RS22445 and P73_RS04685

25. Octanoyl-[acyl-carrier protein]:malonyl-CoA C-acyltransferase(decarboxylating, oxoacyl- and enoyl-reducing), EC 1.3.1.9, 2.3.1.86
   NADH + H+ + (2E)-Octenoyl-[acp] -> NAD + Octanoyl-ACP  (cytosol)
   Genes: P73_RS06620 and P73_RS15075
   KEGG R04958

26. Palmitate:CoA ligase (AMP-forming), EC 6.2.1.3
   ATP + CoA + Palmitate -> PPi + AMP + H+ + Palmitoyl-CoA  (cytosol)
   Genes: P73_RS01715 and P73_RS22445 and P73_RS22585 and P73_RS04685
   KEGG R01280

27. Hexadecanoyl-[acyl-carrier protein]:malonyl-CoA C-acyltransferase(decarboxylating, oxoacyl- and enoyl-reducing), EC 1.3.1.9, 2.3.1.86
   NADH + H+ + (2E)-Hexadecenoyl-[acp] -> NAD + hexadecanoyl-acp  (cytosol)
   Genes: P73_RS06620 and P73_RS15075
   KEGG R04969

28. Tetradecanoyl-[acyl-carrier protein]:malonyl-CoA C-acyltransferase(decarboxylating, oxoacyl- and enoyl-reducing), EC 1.3.1.9, 2.3.1.86
   NADH + 2 H+ + (2E)-Tetradecenoyl-[acp] -> NAD + Myristoyl-ACP  (cytosol)
   Genes: P73_RS06620 and P73_RS15075
   KEGG R04966

29. Hexanoyl-[acyl-carrier protein]:malonyl-CoA C-acyltransferase(decarboxylating, oxoacyl- and enoyl-reducing), EC 1.3.1.9, 2.3.1.86
   NADH + H+ + (2E)-Hexenoyl-[acp] -> NAD + Hexanoyl-ACP  (cytosol)
   Genes: P73_RS06620 and P73_RS15075
   KEGG R04955